Folate biosynthesis in Gardnerella vaginalis 315-A
Subsystem of 879307.3 (emmamglass/bacterialvaginosis_interactions), a genome-scale metabolic model of Gardnerella vaginalis 315-A. It holds 8 reactions and 5 genes.
The model file names no subsystems; reactions are grouped by the subsystem or pathway that their identifiers have in BiGG, VMH, KEGG or MetaCyc, so a group may be only a fragment of its pathway.
The model names genes by KEGG entries, such as hco:LOKO_02855. These are probably homologs, not this organism's own genes.

1. Aminodeoxychorismate Synthase (rxn20499_c), EC 2.6.1.85
   Chorismate + L-Glutamine <=> ADC + L-Glutamate  (cytosol)
   Genes: hco:LOKO_02855 or rha:RHA1_ro06665

2. 7,8-dihydrofolate synthetase (rxn19488_c), EC 6.3.2.12, 6.3.2.17
   Dihydropteroate + ATP + L-Glutamate => Dihydrofolate + ADP + Phosphate + H+  (cytosol)
   Genes: gvg:HMPREF0421_21186

3. Gtp 8,9-Hydrolase (rxn00302_c), EC 3.5.4.16
   H2O + GTP => Formamidopyrimidine nucleoside triphosphate + H+  (cytosol)
   Genes: ful:C4N20_06915

4. Formamidopyrimidine Nucleoside Triphosphate Amidohydrolase (rxn03419_c), EC 3.5.4.16
   H2O + Formamidopyrimidine nucleoside triphosphate <=> 2,5-Diaminopyrimidine nucleoside triphosphate + Formate + H+  (cytosol)
   Genes: ful:C4N20_06915

5. 2,5-Diaminopyrimidine Nucleoside Triphosphate Mutase (rxn03421_c), EC 3.5.4.16
   2,5-Diaminopyrimidine nucleoside triphosphate <=> 2,5-Diamino-6-(5'-triphosphoryl-3',4'-trihydroxy-2'-oxopentyl)- amino-4-oxopyrimidine  (cytosol)
   Genes: ful:C4N20_06915

6. 2-Amino-4-Hydroxy-6-(Erythro-1,2,3-Trihydroxypropyl) Dihydropteridine Triphosphate Hydrolase (rxn03174_c), EC 3.5.4.16
   2,5-Diamino-6-(5'-triphosphoryl-3',4'-trihydroxy-2'-oxopentyl)- amino-4-oxopyrimidine => 7,8-Dihydroneopterin 3'-triphosphate + H2O  (cytosol)
   Genes: ful:C4N20_06915

7. Dihydroneopterin Aldolase (rxn30368_c), EC 4.1.2.25
   Dihydroneopterin <=> Glycolaldehyde + 6-hydroxymethyl dihydropterin  (cytosol)
   Genes: gvh:HMPREF9231_1112

8. 2-amino-4-hydroxy-6-hydroxymethyldihydropteridine diphosphokinase (rxn30396_c), EC 2.7.6.3
   6-hydroxymethyl dihydropterin + ATP <=> 2-Amino-4-hydroxy-6-hydroxymethyl-7-8-dihydropteridinediphosphate + AMP + 2 H+  (cytosol)
   Genes: gvh:HMPREF9231_1112